Cardiolipin Biosynthesis CL(20:3(11Z,14Z,17Z)/18:2(9Z,12Z)/18:4(6Z,9Z,12Z,15Z)/18:4(6Z,9Z,12Z,15Z)) (SMP0324717)

Organism: Mus musculus
Category: Metabolite Pathway / Metabolic

Summary
Cardiolipin (CL) is an important component of the inner mitochondrial membrane where it constitutes about 20% of the total lipid composition. It is essential for the optimal function of numerous enzymes that are involved in mitochondrial energy metabolism (Wikipedia). Cardiolipin biosynthesis occurs mainly in the mitochondria, but there also exists an alternative synthesis route for CDP-diacylglycerol that takes place in the endoplasmic reticulum. This second route may supplement this pathway. All membrane-localized enzymes are coloured dark green in the image. First, dihydroxyacetone phosphate (or glycerone phosphate) from glycolysis is used by the cytosolic enzyme glycerol-3-phosphate dehydrogenase [NAD(+)] to synthesize sn-glycerol 3-phosphate. Second, the mitochondrial outer membrane enzyme glycerol-3-phosphate acyltransferase esterifies an acyl-group to the sn-1 position of sn-glycerol 3-phosphate to form 1-acyl-sn-glycerol 3-phosphate (lysophosphatidic acid or LPA). Third, the enzyme 1-acyl-sn-glycerol-3-phosphate acyltransferase converts LPA into phosphatidic acid (PA or 1,2-diacyl-sn-glycerol 3-phosphate) by esterifying an acyl-group to the sn-2 position of the glycerol backbone. PA is then transferred to the inner mitochondrial membrane to continue cardiolipin synthesis. Fourth, magnesium-dependent phosphatidate cytidylyltransferase catalyzes the conversion of PA into CDP-diacylglycerol. Fifth, CDP-diacylglycerol--glycerol-3-phosphate 3-phosphatidyltransferase synthesizes phosphatidylglycerophosphate (PGP). Sixth, phosphatidylglycerophosphatase and protein-tyrosine phosphatase dephosphorylates PGP to form phosphatidylglycerol (PG). Last, cardiolipin synthase catalyzes the synthesis of cardiolipin by transferring a phosphatidyl group from a second CDP-diacylglycerol to PG. It requires a divalent metal cation cofactor.

Reactions among these elements
1. Dihydroxyacetone phosphate + NADH => Glycerol 3-phosphate + NAD; catalyst: Glycerol-3-phosphate dehydrogenase [NAD(+)], cytoplasmic (Gpd1)

Proteins
Glycerol-3-phosphate dehydrogenase [NAD(+)], cytoplasmic (Gpd1, P13707); Glycerol-3-phosphate dehydrogenase [NAD(+)], cytoplasmic (Gpd1, Q5DTS5); 1-Acyl-sn-glycerol-3-phosphate acyltransferase epsilon (Agpat5, Q9D1E8); 1-acyl-sn-glycerol-3-phosphate acyltransferase epsilon (Agpat5, Q8CGN6); Phosphatidate cytidylyltransferase 2 (Cds2, Q99L43); Phosphatidate cytidylyltransferase 2 (Cds2, Q6NSU1); CDP-diacylglycerol--glycerol-3-phosphate 3-phosphatidyltransferase, mitochondrial (Pgs1, Q8BHF7); CDP-diacylglycerol--glycerol-3-phosphate 3-phosphatidyltransferase, mitochondrial (Pgs1, Q8R4R7); Phosphatidylglycerophosphatase and protein-tyrosine phosphatase 1 (Ptpmt1, Q66GT5); Phosphatidylglycerophosphatase and protein-tyrosine phosphatase 1 (Ptpmt1, Q9D622); Glycerol-3-phosphate acyltransferase; Cardiolipin synthase

Genes in the diagram
Gpam, Crls1

Metabolites
Coenzyme A; Cytidine monophosphate; Cytidine triphosphate; Dihydroxyacetone phosphate; Eicosatrienoyl-CoA; Glycerol 3-phosphate; Hydrogen Ion; Linoleoyl-CoA; NAD; NADH; PG(16:0/16:0); Phosphate; Pyrophosphate; Water

References
PMID 3027100, PMID 3755721, PMID 3015943, PMID 1721057, PMID 16682971, PMID 16141072